H. lacustris strain nies (asaldivar93/haematococcus_lacustris): Pentose phosphate pathway
Organism: an organism or community that the file does not name
13 reactions and 15 genes.
The model file names no subsystems; reactions are grouped by the subsystem or pathway that their identifiers have in BiGG, VMH, KEGG or MetaCyc, so a group may be only a fragment of its pathway.

1. Gluconokinase, EC 2.7.1.12
   D-gluconate + ATP -> 6-phospho-D-gluconate + ADP + H+  (chloroplast)
   Genes: KAJ9508513.1
   Rhea 19433|19434|19435|19436; KEGG R01737; MetaNetX MNXR100390

2. 6-phosphogluconate dehydrogenase, EC 1.1.1.351, 1.1.1.44
   6-phospho-D-gluconate + NADP(+) -> CO2 + NADPH + D-ribulose 5-phosphate  (chloroplast)
   Genes: GFH07889.1 or GFH15709.1 or GFH21170.1 or GFH21171.1 or GFH21172.1 or GFH33102.1 or GFH33429.1
   Rhea 10116|10117|10118|10119; KEGG R01528; MetaNetX MNXR100389

3. glucose-6-phosphate-1-dehydrogenase (g6p-A), EC 1.1.1.49
   alpha-D-glucose 6-phosphate + NADP(+) -> 6-phospho-D-glucono-1,5-lactone + H+ + NADPH  (cytoplasm)
   Genes: KAJ9530857.1
   MetaNetX MNXR192435

4. Glucose-6-phosphate isomerase, EC 5.1.3.15, 5.3.1.9
   alpha-D-glucose 6-phosphate <-> beta-D-glucose 6-phosphate  (cytoplasm)
   Genes: KAJ9510214.1
   MetaNetX MNXR191107

5. glucose-6-phosphate-1-dehydrogenase (g6p-B), EC 1.1.1.363, 1.1.1.49
   beta-D-glucose 6-phosphate + NADP(+) -> 6-phospho-D-glucono-1,5-lactone + H+ + NADPH  (cytoplasm)
   Genes: KAJ9530857.1
   KEGG R02736; MetaNetX MNXR191105

6. Phosphopentosemutase, EC 5.4.2.2, 5.4.2.7
   alpha-D-ribose 1-phosphate <-> aldehydo-D-ribose 5-phosphate  (chloroplast)
   Genes: KAJ9522022.1
   MetaNetX MNXR144330

7. Ribose-phosphate diphosphokinase, chloroplast, EC 2.7.6.1
   ATP + aldehydo-D-ribose 5-phosphate <-> 5-phospho-alpha-D-ribose 1-diphosphate + AMP + H+  (chloroplast)
   Genes: KAJ9504835.1
   MetaNetX MNXR146142

8. phosphogluconate dehydrogenase, EC 1.1.1.351, 1.1.1.44
   6-phospho-D-gluconate + NADP(+) -> CO2 + NADPH + D-ribulose 5-phosphate  (cytoplasm)
   Genes: GFH07889.1 or GFH15709.1 or GFH21170.1 or GFH21171.1 or GFH21172.1 or GFH33102.1 or GFH33429.1
   Rhea 10116|10117|10118|10119; KEGG R01528

9. glucose 6-phosphate dehydrogenase (g6p-A), EC 1.1.1.49
   alpha-D-glucose 6-phosphate + NADP(+) -> 6-phospho-D-glucono-1,5-lactone + H+ + NADPH  (chloroplast)
   Genes: KAJ9530857.1
   MetaNetX MNXR192435

10. 6-phosphogluconolactonase, EC 3.1.1.31
   6-phospho-D-glucono-1,5-lactone + H2O -> 6-phospho-D-gluconate + H+  (chloroplast)
   Genes: KAJ9506580.1
   Rhea 12556|12557|12558|12559; KEGG R02035; MetaNetX MNXR188641

11. glucose 6-phosphate dehydrogenase (g6p-B), EC 1.1.1.363, 1.1.1.49
   beta-D-glucose 6-phosphate + NADP(+) -> 6-phospho-D-glucono-1,5-lactone + H+ + NADPH  (chloroplast)
   Genes: KAJ9530857.1
   KEGG R02736; MetaNetX MNXR191105

12. sedoheptulose-bisphosphatase, EC 3.1.3.11, 3.1.3.37
   H2O + D-sedoheptulose 1,7-bisphosphate -> phosphate + D-sedoheptulose 7-phosphate  (chloroplast)
   Genes: KAJ9508752.1
   Rhea 17461|17462|17463|17464; KEGG R01845; MetaNetX MNXR146377

13. transaldolase, EC 2.2.1.2
   D-glyceraldehyde 3-phosphate + D-sedoheptulose 7-phosphate <-> D-erythrose 4-phosphate + beta-D-fructose 6-phosphate  (chloroplast)
   Genes: KAJ9518453.1
   Rhea 17053|17054|17055|17056; KEGG R01827|R08575; MetaNetX MNXR112107

Genes: KAJ9504835.1, KAJ9508513.1, KAJ9530857.1, KAJ9510214.1, KAJ9522022.1, GFH07889.1, GFH15709.1, GFH21170.1, GFH21171.1, GFH21172.1, GFH33102.1, GFH33429.1, KAJ9518453.1, KAJ9506580.1, KAJ9508752.1